One subsystem of AGORA 1.03 Paenibacillus daejeonensis DSM 15491, a genome-scale metabolic model of Paenibacillus daejeonensis DSM 15491: 34 reactions and 43 genes.

reaction | equation | compartment | EC | gene rule | PMID
6-phospho-beta-glucosidase | H2O + Salicin 6-phosphate → 2-(Hydroxymethyl)phenol + D-Glucose 6-phosphate | cytosol | 3.2.1.86 | g.29647.CDS.2321 or g.29647.CDS.4560 | -
alpha-D-Glucose 6-phosphate ketol-isomerase | D-Glucose 6-phosphate ⇌ beta-D-glucose 6-phosphate | cytosol | 5.1.3.15, 5.3.1.9 | g.29647.CDS.3647 | -
beta-D-Glucose 6-phosphate ketol-isomerase | beta-D-glucose 6-phosphate ⇌ D-Fructose 6-phosphate | cytosol | 5.3.1.9 | g.29647.CDS.3647 | -
Phosphofructokinase | ATP + D-Fructose 6-phosphate → ADP + D-Fructose 1,6-bisphosphate + H+ | cytosol | 2.7.1.11 | 1122917.3.peg.4972 | -
Fructose-Bisphosphate Aldolase | D-Fructose 1,6-bisphosphate ⇌ Dihydroxyacetone phosphate + Glyceraldehyde 3-phosphate | cytosol | 4.1.2.13 | 1122917.3.peg.3085 or 1122917.3.peg.6340 | -
Triose-Phosphate Isomerase | Dihydroxyacetone phosphate ⇌ Glyceraldehyde 3-phosphate | cytosol | 5.3.1.1 | 1122917.3.peg.187 | -
Glyceraldehyde-3-Phosphate Dehydrogenase | Glyceraldehyde 3-phosphate + NAD+ + phosphate ⇌ 3-Phospho-D-glyceroyl phosphate + H+ + NADH | cytosol | 1.2.1.12, 1.2.1.59 | 1122917.3.peg.184 | -
Diphosphoglyceromutase | 3-Phospho-D-glyceroyl phosphate ⇌ 2,3-bisphosphonato-D-glycerate(5-) + H+ | cytosol | 5.4.2.4 | g.29647.CDS.1153 | -
D-Glyceraldehyde-3-phosphate:NADP+ oxidoreductase(phosphorylating) | Glyceraldehyde 3-phosphate + NADP+ + phosphate ⇌ 3-Phospho-D-glyceroyl phosphate + H+ + NADPH | cytosol | - | g.29647.CDS.2784 or g.29647.CDS.2913 | -
Phosphoglycerate Kinase | 3-Phospho-D-glycerate + ATP ⇌ 3-Phospho-D-glyceroyl phosphate + ADP | cytosol | 2.7.2.3 | 1122917.3.peg.186 or 1122917.3.peg.4088 or 1122917.3.peg.4089 or 1122917.3.peg.4090 | -
Fructose-Bisphosphatase | D-Fructose 1,6-bisphosphate + H2O → D-Fructose 6-phosphate + phosphate | cytosol | 3.1.3.11 | 1122917.3.peg.3685 | -
Glucose-6-Phosphate Isomerase | D-Glucose 6-phosphate ⇌ D-Fructose 6-phosphate | cytosol | 5.3.1.9 | 1122917.3.peg.3310 or 1122917.3.peg.3666 | -
Phosphoglucomutase | D-Glucose 1-phosphate ⇌ D-Glucose 6-phosphate | cytosol | 5.4.2.2, 5.4.2.5, 5.4.2.8 | - | -
Salicin 6 phosphate glucohydrolase | H2O + Salicin 6-phosphate → 2-(Hydroxymethyl)phenol + beta-D-glucose 6-phosphate | cytosol | - | (g.29647.CDS.4560 or g.29647.CDS.2321) or (g.29647.CDS.4560 or g.29647.CDS.2321) | -
Arbutin 6-phosphate glucohydrolase | Arbutin 6-phosphate + H2O → D-Glucose 6-phosphate + Hydroquinone | cytosol | 3.2.1.86 | g.29647.CDS.2321 or g.29647.CDS.4560 | -
Arbutin 6-phosphate glucohydrolase | Arbutin 6-phosphate + H2O → beta-D-glucose 6-phosphate + Hydroquinone | cytosol | - | (g.29647.CDS.2321 or g.29647.CDS.4560) or (g.29647.CDS.4560 or g.29647.CDS.2321) | -
alcohol dehydrogenase (ethanol) | ethanol + NAD+ ⇌ acetaldehyde + H+ + NADH | cytosol | 1.1.1.1, 1.1.1.71 | (g.29647.CDS.5691 or g.29647.CDS.3487 or g.29647.CDS.4873 or g.29647.CDS.1477 or g.29647.CDS.4692) or (g.29647.CDS.5691 or g.29647.CDS.3487 or g.29647.CDS.4873 or g.29647.CDS.1477 or g.29647.CDS.4692) | -
Aldehyde Dehydrogenase (Acetaldehyde, NAD) | acetaldehyde + H2O + NAD+ → acetate + 2 H+ + NADH | cytosol | 1.2.1.3, 1.2.1.5 | g.29647.CDS.4406 or g.29647.CDS.1826 | -
Acetyl Coenzyme A Synthetase | acetate + ATP + CoA → Acetyl-CoA + AMP + Diphosphate | cytosol | 6.2.1.1 | 1122917.3.peg.4357 | -
pyruvate dehydrogenase (dihydrolipoamide) reversible | S-Acetyldihydrolipoamide + CoA ⇌ Acetyl-CoA + dihydrolipoamide | cytosol | 2.3.1.12, 2.3.1.168 | g.29647.CDS.4792 | -
pyruvate dehydrogenase (dihydrolipoamide dehydrogenase) | dihydrolipoamide + NAD+ → H+ + lipoamide + NADH | cytosol | - | g.29647.CDS.4539 or g.29647.CDS.4598 | -
pyruvate dehydrogenase (lipoamide) | H+ + lipoamide + pyruvate → S-Acetyldihydrolipoamide + CO2 | cytosol | 1.2.4.1 | - | -
6-phospho-beta-glucosidase | 6-Phospho-beta-D-glucosyl-(1,4)-D-glucose + H2O → D-Glucose 6-phosphate + D-glucose | cytosol | - | (g.29647.CDS.4560 or g.29647.CDS.2321) or (g.29647.CDS.2321 or g.29647.CDS.4560) | -
Hexokinase (D-Glucose:ATP) | ATP + D-glucose → ADP + D-Glucose 6-phosphate + H+ | cytosol | 2.7.1.1, 2.7.1.2 | 1122917.3.peg.176 | -
Enolase | D-Glycerate 2-phosphate ⇌ H2O + Phosphoenolpyruvate | cytosol | 4.2.1.11 | 1122917.3.peg.189 | -
Pyruvate Kinase | ADP + H+ + Phosphoenolpyruvate → ATP + pyruvate | cytosol | 2.7.1.40 | g.29647.CDS.6159 or g.29647.CDS.1331 | -
L-Lactate Dehydrogenase | (S)-lactate + NAD+ ⇌ H+ + NADH + pyruvate | cytosol | 1.1.1.27 | g.29647.CDS.1150 or g.29647.CDS.1150 | -
phosphoenolpyruvate synthase | ATP + H2O + pyruvate → AMP + 2 H+ + Phosphoenolpyruvate + phosphate | cytosol | 2.7.9.2 | g.29647.CDS.5170 | -
fructose-1-phosphate kinase | ATP + D-Fructose 1-phosphate → ADP + D-Fructose 1,6-bisphosphate + H+ | cytosol | 2.7.1.56 | g.29647.CDS.687 | -
glucose-1-phosphate adenylyltransferase | ATP + D-Glucose 1-phosphate + H+ → ADP alpha-D-glucoside(2-) + Diphosphate | cytosol | 2.7.7.27 | g.29647.CDS.4142 and (g.29647.CDS.2373 or g.29647.CDS.4027) | -
ATPD-glucose 6-phosphotransferase | ATP + beta D-glucose → ADP + beta-D-glucose 6-phosphate + H+ | cytosol | - | g.29647.CDS.531 | -
Phosphoenolpyruvate Carboxykinase (GTP) | GTP + Oxaloacetate → CO2 + GDP + Phosphoenolpyruvate | cytosol | - | g.29647.CDS.5953 | -
Phosphofructokinase | ATP + D-Tagatose 6-phosphate → ADP + H+ + D-Tagatose 1,6-biphosphate | cytosol | 2.7.1.11, 2.7.1.144, 2.7.1.56 | g.29647.CDS.4951 or g.29647.CDS.687 | -
Phosphoglycerate Mutase | D-Glycerate 2-phosphate ⇌ 3-Phospho-D-glycerate | cytosol | 5.4.2.1, 5.4.2.11, 5.4.2.12 | 1122917.3.peg.188 | -

Genes: g.29647.CDS.2321, g.29647.CDS.4560, 1122917.3.peg.4357, g.29647.CDS.5691, g.29647.CDS.3487, g.29647.CDS.4873, g.29647.CDS.1477, g.29647.CDS.4692, g.29647.CDS.4406, g.29647.CDS.1826, g.29647.CDS.1153, 1122917.3.peg.189, 1122917.3.peg.3085, 1122917.3.peg.6340, 1122917.3.peg.3685, g.29647.CDS.687, g.29647.CDS.3647, 1122917.3.peg.184, g.29647.CDS.2784, g.29647.CDS.2913, g.29647.CDS.4142, g.29647.CDS.2373, g.29647.CDS.4027, 1122917.3.peg.176, g.29647.CDS.531, g.29647.CDS.1150, g.29647.CDS.4792, g.29647.CDS.4539, g.29647.CDS.4598, g.29647.CDS.5953, 1122917.3.peg.4972, g.29647.CDS.4951, 1122917.3.peg.3310, 1122917.3.peg.3666, 1122917.3.peg.186, 1122917.3.peg.4088, 1122917.3.peg.4089, 1122917.3.peg.4090, 1122917.3.peg.188, g.29647.CDS.5170, g.29647.CDS.6159, g.29647.CDS.1331, 1122917.3.peg.187

Subsystem: Glycolysis/gluconeogenesis